Phospholipid Biosynthesis CL(16:0/16:0/19:0cycw7/16:0) (SMP0121614, PW122922)

Organism: Pseudomonas aeruginosa
Category: Metabolite Pathway / Metabolic
Propagated by homology from SMP0001303

Reactions:
1. Dihydroxyacetone phosphate + Hydrogen Ion + NADPH => NADP + Glycerol 3-phosphate; enzyme: glycerol-3-phosphate dehydrogenase (aerobic); EC 1.1.1.94
2. CDP-DG(19:0cycw7/16:0) + Glycerol 3-phosphate => Cytidine monophosphate + Hydrogen Ion + PGP(19:0cycw7/16:0); EC 2.7.8.5
3. Water + PGP(19:0cycw7/16:0) => PG(19:0cycw7/16:0) + Phosphate; enzyme: phosphatidylglycerophosphatase
4. PG(19:0cycw7/16:0) + PG(16:0/16:0) => Glycerol + CL(16:0/16:0/19:0cycw7/16:0); enzyme: cardiolipin synthase (clsA); EC 2.7.8.-
5. acyl-[acp] + Glycerol 3-phosphate => a holo-[acyl-carrier protein] + LPA(16:0/0:0); enzyme: Glycerol-3-phosphate acyltransferase (plsB); EC 2.3.1.15
6. LPA(16:0/0:0) + acyl-[acp] => a holo-[acyl-carrier protein] + PA(16:0/16:0); EC 2.3.1.51
7. Cytidine triphosphate + Hydrogen Ion + PA(16:0/16:0) => Pyrophosphate + CDP-DG(16:0/16:0)
8. L-Serine + CDP-DG(16:0/16:0) => Cytidine monophosphate + Hydrogen Ion + PS(16:0/16:0)
9. Hydrogen Ion + PS(16:0/16:0) => PE(16:0/16:0) + Carbon dioxide; enzyme: Phosphatidylserine decarboxylase proenzyme (psd)
10. PE(16:0/16:0) + PG(19:0cycw7/16:0) => Ethanolamine + CL(16:0/16:0/19:0cycw7/16:0)
11. Palmityl-CoA + LPA(16:0/0:0) => Coenzyme A + PA(16:0/16:0)
12. Palmityl-CoA + Glycerol 3-phosphate => Coenzyme A + LPA(16:0/0:0); enzyme: Glycerol-3-phosphate acyltransferase (plsB)

Linked pathways:
Glycolysis and Pyruvate Dehydrogenase (SMP0000807) via Dihydroxyacetone phosphate

Proteins:
Cardiolipin synthase A (clsA, B7V5T6); acyl-[acp]; Phosphatidylserine decarboxylase proenzyme (psd, A6VD70); Glycerol-3-phosphate acyltransferase (plsB, B7V2U0)

Metabolites:
CDP-DG(16:0/16:0); CDP-DG(19:0cycw7/16:0); CL(16:0/16:0/19:0cycw7/16:0); Carbon dioxide; Coenzyme A; Cytidine monophosphate; Cytidine triphosphate; Dihydroxyacetone phosphate; Ethanolamine; Glycerol; Glycerol 3-phosphate; Hydrogen Ion; L-Serine; LPA(16:0/0:0); NADP; NADPH; PA(16:0/16:0); PE(16:0/16:0); PG(16:0/16:0); PG(19:0cycw7/16:0); PGP(19:0cycw7/16:0); PS(16:0/16:0); Palmityl-CoA; Phosphate; Pyrophosphate; Water; a holo-[acyl-carrier protein]

Summary:
Phospholipids are membrane components in P. aeruginosa. All phospholipids contain sn-glycerol-3-phosphate esterified with fatty acids at the sn-1 and sn-2 positions. The reaction starts from a glycerone phosphate (dihydroxyacetone phosphate) produced in glycolysis. The glycerone phosphate is transformed into an sn-glycerol 3-phosphate (glycerol 3 phosphate) by NADPH-driven glycerol-3-phosphate dehydrogenase. sn-Glycerol 3-phosphate is transformed to a 1-acyl-sn-glycerol 3-phosphate (lysophosphatidic acid). This can be achieved by an sn-glycerol-3-phosphate acyltransferase that interacts either with a long-chain acyl-CoA or with an acyl-[acp]. The 1-acyl-sn-glycerol 3-phosphate is transformed into a 1,2-diacyl-sn-glycerol 3-phosphate (phosphatidic acid) through a 1-acylglycerol-3-phosphate O-acyltransferase. This compound is then converted into a CPD-diacylglycerol through a CTP phosphatidate cytididyltransferase. CPD-diacylglycerol can be transformed either into an L-1-phosphatidylserine or an L-1-phosphatidylglycerol-phosphate through a phosphatidylserine synthase or a phosphatidylglycerophosphate synthase, respectively. The L-1-phosphatidylserine transforms into L-1-phosphatidylethanolamine through a phosphatidylserine decarboxylase. On the other hand, L-1-phosphatidylglycerol-phosphate gets transformed into an L-1-phosphatidyl-glycerol through a phosphatidylglycerophosphatase. These 2 products combine to produce a cardiolipin and an ethanolamine. The L-1 phosphatidyl-glycerol can also interact with cardiolipin synthase resulting in a glycerol and a cardiolipin.

References:
PMID 17038190, PMID 28767643, PMID 8654980, PMID 10984043, PMID 19047519